One subsystem of MAGs_co_1366 (ParkinsonLab/ChickenGIT_modeling), a genome-scale metabolic model of an organism or community that the file does not name: 4 reactions.

reaction | equation | compartment | EC | gene rule | PMID
sucrose glucohydrolase | H2O + Sucrose → D-Glucose + D-Fructose | cytosol | 3.2.1.20 | - | -
ATP:D-glucose 6-phosphotransferase | D-Glucose + ATP → H+ + ADP + D-glucose-6-phosphate | cytosol | 2.7.1.1, 2.7.1.2 | - | -
ATP:beta-D-glucose 6-phosphotransferase | ATP + beta-D-Glucose → H+ + ADP + beta-D-Glucose 6-phosphate | cytosol | 2.7.1.1, 2.7.1.2 | - | -
ATP:alpha-D-glucose 6-phosphotransferase | ATP + ALPHA-D-GLUCOSE → H+ + ADP + 6-O-phosphonato-alpha-D-glucopyranose | cytosol | 2.7.1.1, 2.7.1.2 | - | -

Subsystem: sucrose degradation III (sucrose invertase)